# Viral life cycle - HIV-1 - Serratia marcescens SM39
KEGG pathway smar03250
Organism: Serratia marcescens SM39 (Prokaryotes > Bacteria > Enterobacteria > Serratia)
Derived from the reference map by orthology, which does not show that the pathway is active here.
Class: Genetic Information Processing > Information processing in viruses

Genes:
* ppiA (SM39_4037): peptidyl-prolyl cis-trans isomerase A [K03767; EC 5.2.1.8]
